Generated by homology with MetaCyc database (JunGeng/Microbiota-D3): adenine salvage
Organism: Oribacterium sinus F0268
3 reactions and 5 genes.

- adenine + 5-phospho-alpha-D-ribose 1-diphosphate → AMP + diphosphate in the system. adenine phosphoribosyltransferase (EC 2.4.2.7), encoded by WP_007157617.1. Rhea 16609; KEGG R00190.
- adenine + H+ + H2O → ammonium + hypoxanthine in the system. adenine deaminase (EC 3.5.4.2), encoded by WP_007156733.1 or WP_007156820.1 or WP_040648679.1. Rhea 23689; KEGG R01244.
- hypoxanthine + 5-phospho-alpha-D-ribose 1-diphosphate → IMP + diphosphate in the system. hypoxanthine phosphoribosyltransferase (EC 2.4.2.8), encoded by WP_007156664.1. Rhea 17973; KEGG R01132.